panAtopobium_vaginae (korem-lab/pymgpipe): Pyrimidine synthesis
Organism: an organism or community that the file does not name
8 reactions.

- L-aspartate + Carbamoyl phosphate => N-Carbamoyl-L-aspartate + H+ + phosphate in the cytosol. aspartate carbamoyltransferase (EC 2.1.3.2), no gene assigned.
- (S)-dihydroorotate + H2O <=> N-Carbamoyl-L-aspartate + H+ in the cytosol. Dihydroorotase (EC 3.5.2.3), no gene assigned.
- ATP + L-glutamine + H2O + UTP => ADP + CTP + L-glutamate + 2 H+ + phosphate in the cytosol. CTP Synthase (Glutamine) (EC 6.3.4.2), no gene assigned.
- (S)-dihydroorotate + Ubiquinone-8 => Orotate + Ubiquinol-8 in the cytosol. dihydoorotic acid dehydrogenase (quinone8), no gene assigned.
- Orotate + 5-Phospho-alpha-D-ribose 1-diphosphate => Orotidine 5-phosphate + Diphosphate in the cytosol. Orotidine-5-phosphate pyrophosphate phosphoribosyltransferase, no gene assigned.
- H+ + Orotidine 5-phosphate => CO2 + UMP in the cytosol. Orotidine-5-Phosphate Decarboxylase (EC 4.1.1.23), no gene assigned.
- (S)-dihydroorotate + Menaquinone 8 => Menaquinol 8 + Orotate in the cytosol. dihydroorotic acid (menaquinone-8), no gene assigned.
- alpha-D-Ribose 5-phosphate + uracil <=> H2O + Pseudouridine 5-phosphate in the cytosol. yUMP synthetase, no gene assigned.